Pathway: Metabolic pathways - Kitasatospora cathayae (part 2 of 4)
KEGG pathway kch01100
Organism: Kitasatospora cathayae (Prokaryotes > Bacteria > Actinomycetota > Kitasatospora)
Projected from a reference pathway through KEGG orthologs, so not all of it need apply to this organism.
Only part of this genome's gene assignments is listed here.

UDP-GlcNAc biosynthesis, prokaryotes, Fru-6P => UDP-GlcNAc (module M00909, complete in this genome)
2. D-Glucosamine 6-phosphate <=> alpha-D-Glucosamine 1-phosphate. alpha-D-Glucosamine 1-phosphate <=> D-Glucosamine 6-phosphate (R02060, EC 5.4.2.10). Catalysed by phosphoglucosamine mutase: glmM (O1G21_23000).
3. alpha-D-Glucosamine 1-phosphate <=> N-Acetyl-alpha-D-glucosamine 1-phosphate. Acetyl-CoA + alpha-D-Glucosamine 1-phosphate <=> CoA + N-Acetyl-alpha-D-glucosamine 1-phosphate (R05332, EC 2.3.1.157). Catalysed by bifunctional UDP-N-acetylglucosamine pyrophosphorylase / glucosamine-1-phosphate N-acetyltransferase: glmU (O1G21_16550).
4. N-Acetyl-alpha-D-glucosamine 1-phosphate <=> UDP-N-acetyl-alpha-D-glucosamine. UTP + N-Acetyl-alpha-D-glucosamine 1-phosphate <=> Diphosphate + UDP-N-acetyl-alpha-D-glucosamine (R00416, EC 2.7.7.23). Catalysed by bifunctional UDP-N-acetylglucosamine pyrophosphorylase / glucosamine-1-phosphate N-acetyltransferase: glmU.

Adenine ribonucleotide biosynthesis, IMP => ADP,ATP (module M00049, complete in this genome)
1. IMP <=> N6-(1,2-Dicarboxyethyl)-AMP. Reaction R01135.
2. N6-(1,2-Dicarboxyethyl)-AMP <=> AMP. N6-(1,2-Dicarboxyethyl)-AMP <=> Fumarate + AMP (R01083, EC 4.3.2.2). Catalysed by adenylosuccinate lyase: purB.
3. AMP => ADP. Reaction R00127 or R00333.
4. ADP <=> ATP. ATP + NDP <=> ADP + Nucleoside triphosphate (R00331, EC 2.7.4.6). Catalysed by nucleoside-diphosphate kinase: ndk.

Assimilatory sulfate reduction, sulfate => H2S (module M00176, complete in this genome)
1. Sulfate <=> Adenylyl sulfate. ATP + Sulfate <=> Diphosphate + Adenylyl sulfate (R00529, EC 2.7.7.4). Catalysed by sulfate adenylyltransferase subunit 2: cysD (O1G21_28820).
2. Adenylyl sulfate <=> 3'-Phosphoadenylyl sulfate. ATP + Adenylyl sulfate <=> ADP + 3'-Phosphoadenylyl sulfate (R00509, EC 2.7.1.25). Catalysed by adenylylsulfate kinase: cysC (O1G21_28825).
3. 3'-Phosphoadenylyl sulfate <=> Sulfite. Reaction R02021.
4. Sulfite <=> Hydrogen sulfide. Reaction R00858 or R00859.

Galactose degradation, Leloir pathway, galactose => alpha-D-glucose-1P (module M00632, complete in this genome)
1. D-Galactose <=> alpha-D-Galactose. Reaction R10619.
2. alpha-D-Galactose <=> alpha-D-Galactose 1-phosphate. ATP + alpha-D-Galactose <=> ADP + alpha-D-Galactose 1-phosphate (R01092, EC 2.7.1.6). Catalysed by galactokinase: galK (O1G21_36330).
3. alpha-D-Galactose 1-phosphate + UDP-glucose <=> UDP-alpha-D-galactose + D-Glucose 1-phosphate. UDP-glucose + alpha-D-Galactose 1-phosphate <=> D-Glucose 1-phosphate + UDP-alpha-D-galactose (R00955, EC 2.7.7.12). Catalysed by UDPglucose--hexose-1-phosphate uridylyltransferase: galT (O1G21_36325).
4. UDP-alpha-D-galactose <=> UDP-glucose. Reaction R00291.

dTDP-L-Rha biosynthesis, Glc-1P => dTDP-L-Rha (module M00793, complete in this genome)
1. D-Glucose 1-phosphate <=> dTDP-glucose. dTTP + D-Glucose 1-phosphate <=> Diphosphate + dTDP-glucose (R02328, EC 2.7.7.24). Catalysed by glucose-1-phosphate thymidylyltransferase: rfbA (O1G21_27150).
2. dTDP-glucose <=> dTDP-4-oxo-6-deoxy-D-glucose. Reaction R06513.
3. dTDP-4-oxo-6-deoxy-D-glucose <=> dTDP-4-dehydro-beta-L-rhamnose (R06514, EC 5.1.3.13). Catalysed by dTDP-4-dehydrorhamnose 3,5-epimerase: O1G21_06035.
4. dTDP-4-dehydro-beta-L-rhamnose <=> dTDP-L-rhamnose. Reaction R02777.

GDP-Man biosynthesis, Fru-6P => GDP-Man (module M01000, complete in this genome)
1. D-Fructose 6-phosphate <=> D-Mannose 6-phosphate. D-Mannose 6-phosphate <=> D-Fructose 6-phosphate (R00772, EC 5.3.1.8). Catalysed by mannose-6-phosphate isomerase: manA (O1G21_19930).
2. D-Mannose 6-phosphate <=> D-Mannose 1-phosphate (R01818, EC 5.4.2.8). Catalysed by phosphomannomutase: O1G21_23890.
3. D-Mannose 1-phosphate <=> GDP-mannose. Reaction R00885.

Citrate cycle (TCA cycle, Krebs cycle) (module M00009, partly present)
1. Acetyl-CoA + Oxaloacetate <=> Citrate. Reaction R00351 (O1G21_03600), as in step 1 of module M00010.
2. Citrate <=> Isocitrate. Reaction R01325 (acnA), as in step 2 of module M00010. Then: Reaction R01900 (acnA), as in step 2 of module M00010. Alternatively: Reaction R01324 (acnA), as in step 2 of module M00010.
3. Isocitrate <=> 2-Oxoglutarate. Reaction R01899 (O1G21_06585), as in step 3 of module M00010. Then: Reaction R00268 (O1G21_06585), as in step 3 of module M00010. Alternatively: Reaction R00267 (O1G21_06585), as in step 3 of module M00010.
4. 2-Oxoglutarate + Enzyme N6-(lipoyl)lysine => [Dihydrolipoyllysine-residue succinyltransferase] S-succinyldihydrolipoyllysine. Reaction R00621 then R03316 or R01700.
5. [Dihydrolipoyllysine-residue succinyltransferase] S-succinyldihydrolipoyllysine => Succinyl-CoA + Enzyme N6-(dihydrolipoyl)lysine. Reaction R02570.
6. Enzyme N6-(dihydrolipoyl)lysine <=> Enzyme N6-(lipoyl)lysine. Enzyme N6-(dihydrolipoyl)lysine + NAD+ <=> Enzyme N6-(lipoyl)lysine + NADH + H+ (R07618, EC 1.8.1.4). Catalysed by dihydrolipoyl dehydrogenase: lpdA.
7. Succinyl-CoA <=> Succinate. ATP + Succinate + CoA <=> ADP + Orthophosphate + Succinyl-CoA (R00405, EC 6.2.1.5). Catalysed by succinyl-CoA synthetase alpha subunit: sucD (O1G21_23245); succinyl-CoA synthetase beta subunit: sucC (O1G21_23240).
8. Succinate <=> Fumarate. Quinone + Succinate <=> Hydroquinone + Fumarate (R02164, EC 1.3.5.1). Catalysed by succinate dehydrogenase flavoprotein subunit: O1G21_35195; succinate dehydrogenase membrane anchor subunit: sdhD (O1G21_23350).
9. Fumarate <=> (S)-Malate. Reaction R01082.
10. (S)-Malate <=> Oxaloacetate. Reaction R00342 or R00361.

Pentose phosphate pathway (Pentose phosphate cycle) (module M00004, partly present)
1. beta-D-Glucose 6-phosphate <=> D-Glucono-1,5-lactone 6-phosphate. Reaction R02736 (zwf), as in step 1 of module M00006. Alternatively: Reaction R10907 (zwf), as in step 1 of module M00006.
2. D-Glucono-1,5-lactone 6-phosphate <=> 6-Phospho-D-gluconate. Reaction R02035 (pgl, O1G21_02255), as in step 2 of module M00006.
3. 6-Phospho-D-gluconate <=> D-Ribulose 5-phosphate. Reaction R01528 (gndA, gnd), as in step 3 of module M00006. Alternatively: Reaction R10221 (gndA, gnd), as in step 3 of module M00006.
4. D-Ribulose 5-phosphate <=> D-Xylulose 5-phosphate (R01529, EC 5.1.3.1). Catalysed by ribulose-phosphate 3-epimerase: rpe (O1G21_31665).
5. From the product of step 3: D-Ribulose 5-phosphate <=> D-Ribose 5-phosphate. Reaction R01056.
6. D-Ribose 5-phosphate + D-Xylulose 5-phosphate <=> Sedoheptulose 7-phosphate + D-Glyceraldehyde 3-phosphate. Reaction R01641.
7. Sedoheptulose 7-phosphate + D-Glyceraldehyde 3-phosphate <=> D-Erythrose 4-phosphate + D-Fructose 6-phosphate (R08575, EC 2.2.1.2). Catalysed by transaldolase: tal (O1G21_12365).
8. D-Erythrose 4-phosphate + D-Xylulose 5-phosphate <=> D-Fructose 6-phosphate + D-Glyceraldehyde 3-phosphate. Reaction R01067.
9. D-Fructose 6-phosphate <=> alpha-D-Glucose 6-phosphate. Reaction R13199 (pgi), as in step 2 of module M00001.
10. alpha-D-Glucose 6-phosphate <=> beta-D-Glucose 6-phosphate (R02739, EC 5.3.1.9). Catalysed by glucose-6-phosphate isomerase: pgi.

Heme biosynthesis, plants and bacteria, glutamate => heme (module M00121, partly present)
1. L-Glutamate <=> L-Glutamyl-tRNA(Glu). tRNA(Glu) + L-Glutamate + ATP <=> L-Glutamyl-tRNA(Glu) + Diphosphate + AMP (R05578, EC 6.1.1.17). Catalysed by glutamyl-tRNA synthetase: gltX (O1G21_14110).
2. L-Glutamyl-tRNA(Glu) <=> (S)-4-Amino-5-oxopentanoate. Reaction R04109.
3. (S)-4-Amino-5-oxopentanoate <=> 5-Aminolevulinate. Reaction R02272.
4. 5-Aminolevulinate <=> Porphobilinogen. 2 5-Aminolevulinate <=> Porphobilinogen + 2 H2O (R00036, EC 4.2.1.24). Catalysed by porphobilinogen synthase: hemB (O1G21_22035).
5. Porphobilinogen <=> Hydroxymethylbilane. 4 Porphobilinogen + H2O <=> Hydroxymethylbilane + 4 Ammonia (R00084, EC 2.5.1.61). Catalysed by hydroxymethylbilane synthase: hemC (O1G21_22025), hemC (O1G21_29875).
6. Hydroxymethylbilane <=> Uroporphyrinogen III. Reaction R03165.
7. Uroporphyrinogen III <=> Coproporphyrinogen III. Uroporphyrinogen III <=> Coproporphyrinogen III + 4 CO2 (R03197, EC 4.1.1.37). Catalysed by uroporphyrinogen decarboxylase: hemE (O1G21_12565).
8. Coproporphyrinogen III <=> Protoporphyrinogen IX. Reaction R03220 or R06895.
9. Protoporphyrinogen IX <=> Protoporphyrin. Protoporphyrinogen IX + 3 Oxygen <=> Protoporphyrin + 3 Hydrogen peroxide (R03222, EC 1.3.3.4). Catalysed by protoporphyrinogen/coproporphyrinogen III oxidase: hemG (O1G21_12560).
10. Protoporphyrin <=> Heme. Reaction R00310.

Siroheme biosynthesis, glutamyl-tRNA => siroheme (module M00846, partly present)
1. L-Glutamyl-tRNA(Glu) <=> (S)-4-Amino-5-oxopentanoate. Reaction R04109.
2. (S)-4-Amino-5-oxopentanoate <=> 5-Aminolevulinate. Reaction R02272.
3. 5-Aminolevulinate <=> Porphobilinogen. Reaction R00036 (hemB), as in step 4 of module M00121.
4. Porphobilinogen <=> Hydroxymethylbilane. Reaction R00084 (hemC), as in step 5 of module M00121.
5. Hydroxymethylbilane <=> Uroporphyrinogen III. Reaction R03165.
6. Uroporphyrinogen III <=> Precorrin 2. 2 S-Adenosyl-L-methionine + Uroporphyrinogen III <=> 2 S-Adenosyl-L-homocysteine + Precorrin 2 (R03194, EC 2.1.1.107). Catalysed by uroporphyrin-III C-methyltransferase / precorrin-2 dehydrogenase / sirohydrochlorin ferrochelatase: cobA (O1G21_30975).
7. Precorrin 2 <=> Sirohydrochlorin. Precorrin 2 + NAD+ <=> Sirohydrochlorin + NADH + H+ (R03947, EC 1.3.1.76). Catalysed by uroporphyrin-III C-methyltransferase / precorrin-2 dehydrogenase / sirohydrochlorin ferrochelatase: cobA.
8. Sirohydrochlorin <=> Siroheme. Siroheme + 2 H+ <=> Fe2+ + Sirohydrochlorin (R02864, EC 4.99.1.4). Catalysed by uroporphyrin-III C-methyltransferase / precorrin-2 dehydrogenase / sirohydrochlorin ferrochelatase: cobA.

Guanine ribonucleotide biosynthesis, IMP => GDP,GTP (module M00050, partly present)
1. IMP <=> Xanthosine 5'-phosphate. Reaction R01130.
2. Xanthosine 5'-phosphate <=> GMP. ATP + Xanthosine 5'-phosphate + Ammonia <=> AMP + Diphosphate + GMP (R01230, EC 6.3.5.2). Catalysed by GMP synthase (glutamine-hydrolysing): guaA (O1G21_23165). Alternatively: ATP + Xanthosine 5'-phosphate + L-Glutamine + H2O <=> AMP + Diphosphate + GMP + L-Glutamate (R01231, EC 6.3.5.2). Catalysed by GMP synthase (glutamine-hydrolysing): guaA.
3. GMP <=> GDP. ATP + GMP <=> ADP + GDP (R00332, EC 2.7.4.8). Catalysed by guanylate kinase: gmk (O1G21_31435).
4. GDP <=> GTP. ATP + GDP <=> ADP + GTP (R00330, EC 2.7.4.6). Catalysed by nucleoside-diphosphate kinase: ndk.

Deoxyribonucleotide biosynthesis, ADP/GDP/CDP/UDP => dATP/dGTP/dCTP/dUTP (module M00053, partly present)
1. ADP <=> dADP. Reaction R02017.
2. dADP <=> dATP. ATP + dADP <=> ADP + dATP (R01137, EC 2.7.4.6). Catalysed by nucleoside-diphosphate kinase: ndk.
3. New starting compound: GDP <=> dGDP. Reaction R02019.
4. dGDP <=> dGTP. ATP + dGDP <=> ADP + dGTP (R01857, EC 2.7.4.6). Catalysed by nucleoside-diphosphate kinase: ndk.
5. New starting compound: CDP <=> dCDP. Reaction R02024.
6. dCDP <=> dCTP. ATP + dCDP <=> ADP + dCTP (R02326, EC 2.7.4.6). Catalysed by nucleoside-diphosphate kinase: ndk.
7. New starting compound: UDP <=> dUDP. Reaction R02018.
8. dUDP <=> dUTP. Reaction R02331 (ndk), as in step 2 of module M00938.

NAD biosynthesis, aspartate => quinolinate => NAD (module M00115, partly present)
1. L-Aspartate <=> Iminoaspartate. Reaction R00481 or R07410 or R07407.
2. Iminoaspartate <=> Quinolinate. Quinolinate + 2 H2O + Orthophosphate <=> Iminoaspartate + Glycerone phosphate (R04292, EC 2.5.1.72). Catalysed by quinolinate synthase: nadA (O1G21_27495).
3. Quinolinate <=> Nicotinate D-ribonucleotide. Nicotinate D-ribonucleotide + Diphosphate + CO2 <=> Quinolinate + 5-Phospho-alpha-D-ribose 1-diphosphate (R03348, EC 2.4.2.19). Catalysed by nicotinate-nucleotide pyrophosphorylase (carboxylating): nadC (O1G21_21840).
4. Nicotinate D-ribonucleotide <=> Deamino-NAD+. ATP + Nicotinate D-ribonucleotide <=> Diphosphate + Deamino-NAD+ (R03005, EC 2.7.7.18). Catalysed by nicotinate-nucleotide adenylyltransferase: nadD (O1G21_25735).
5. Deamino-NAD+ <=> NAD+. ATP + Deamino-NAD+ + Ammonia <=> AMP + Diphosphate + NAD+ (R00189, EC 6.3.1.5). Catalysed by NAD+ synthase: nadE (O1G21_06275).

Trehalose biosynthesis, D-glucose-1P => trehalose (module M00565, partly present)
1. D-Glucose 1-phosphate <=> ADP-glucose. Reaction R00948.
2. ADP-glucose <=> Amylose. Reaction R02421.
3. Amylose <=> Starch (R02110, EC 2.4.1.18). Catalysed by 1,4-alpha-glucan branching enzyme: glgB (O1G21_04215), glgB (O1G21_14495).
4. Starch <=> Maltodextrin. Starch + n H2O <=> (n+1) Maltodextrin (R11261, EC 3.2.1.68). Catalysed by isoamylase: glgX (O1G21_04255), glgX (O1G21_14455), glgX (O1G21_28690).
5. Maltodextrin <=> 1-alpha-D-[(1->4)-alpha-D-Glucosyl](n-1)-alpha-D-glucopyranoside (R01824, EC 5.4.99.15). Catalysed by (1->4)-alpha-D-glucan 1-alpha-D-glucosylmutase: treY (O1G21_28685).
6. 1-alpha-D-[(1->4)-alpha-D-Glucosyl](n-1)-alpha-D-glucopyranoside <=> alpha,alpha-Trehalose. 1-alpha-D-[(1->4)-alpha-D-Glucosyl](n-1)-alpha-D-glucopyranoside + H2O <=> alpha,alpha-Trehalose + Maltodextrin (R11256, EC 3.2.1.141). Catalysed by maltooligosyltrehalose trehalohydrolase: treZ (O1G21_28680).

Ergothioneine biosynthesis, bacteria, histidine => ergothioneine (module M01062, partly present)
1. L-Glutamate + L-Cysteine <=> gamma-L-Glutamyl-L-cysteine. ATP + L-Glutamate + L-Cysteine <=> ADP + Orthophosphate + gamma-L-Glutamyl-L-cysteine (R00894, EC 6.3.2.2). Catalysed by glutamate---cysteine ligase: egtA (O1G21_08185).
2. New starting compound: L-Histidine <=> Hercynine. L-Histidine + 3 S-Adenosyl-L-methionine + H+ <=> Hercynine + 3 S-Adenosyl-L-homocysteine (R01169, EC 2.1.1.44). Catalysed by L-histidine Nalpha-methyltransferase: egtD (O1G21_08200).
3. gamma-L-Glutamyl-L-cysteine + Hercynine <=> gamma-L-Glutamyl-S-(hercyn-2-yl)-L-cysteine S-oxide. Hercynine + gamma-L-Glutamyl-L-cysteine + Oxygen <=> gamma-L-Glutamyl-S-(hercyn-2-yl)-L-cysteine S-oxide + H2O (R11013, EC 1.14.99.50). Catalysed by gamma-glutamyl hercynylcysteine S-oxide synthase: egtB (O1G21_08190).
4. gamma-L-Glutamyl-S-(hercyn-2-yl)-L-cysteine S-oxide <=> S-(Hercyn-2-yl)-L-cysteine S-oxide. gamma-L-Glutamyl-S-(hercyn-2-yl)-L-cysteine S-oxide + H2O <=> S-(Hercyn-2-yl)-L-cysteine S-oxide + L-Glutamate (R11021, EC 3.5.1.118). Catalysed by gamma-glutamyl hercynylcysteine S-oxide hydrolase: egtC (O1G21_08195).
5. S-(Hercyn-2-yl)-L-cysteine S-oxide <=> Ergothioneine. Reaction R11023.

GDP-D-Rha4N biosynthesis, Fru-6P => GDP-D-Rha4N (module M01006, partly present)
1. D-Fructose 6-phosphate <=> D-Mannose 6-phosphate. Reaction R00772 (manA), as in step 1 of module M01000.
2. D-Mannose 6-phosphate <=> D-Mannose 1-phosphate. Reaction R01818 (O1G21_23890), as in step 2 of module M01000.
3. D-Mannose 1-phosphate <=> GDP-mannose. Reaction R00885.
4. GDP-mannose <=> GDP-4-dehydro-6-deoxy-D-mannose. GDP-mannose <=> GDP-4-dehydro-6-deoxy-D-mannose + H2O (R00888, EC 4.2.1.47). Catalysed by GDPmannose 4,6-dehydratase: O1G21_33900.
5. GDP-4-dehydro-6-deoxy-D-mannose <=> GDP-4-amino-4,6-dideoxy-alpha-D-mannose. GDP-4-amino-4,6-dideoxy-alpha-D-mannose + 2-Oxoglutarate <=> GDP-4-dehydro-6-deoxy-D-mannose + L-Glutamate (R10460, EC 2.6.1.102). Catalysed by perosamine synthetase: O1G21_33995.

Pyrimidine ribonucleotide biosynthesis, UMP => UDP/UTP,CDP/CTP (module M00052, partly present)
1. UMP <=> UDP. ATP + UMP <=> ADP + UDP (R00158, EC 2.7.4.22). Catalysed by uridylate kinase: pyrH (O1G21_13770).
2. UDP <=> UTP. ATP + UDP <=> ADP + UTP (R00156, EC 2.7.4.6). Catalysed by nucleoside-diphosphate kinase: ndk.
3. UTP <=> CTP. Reaction R00571 or R00573.
4. CTP <=> CDP. ATP + CDP <=> ADP + CTP (R00570, EC 2.7.4.6). Catalysed by nucleoside-diphosphate kinase: ndk.

Thiamine biosynthesis, archaea, AIR (+ NAD+) => TMP/TPP (module M00896, partly present)
1. Glycine + NAD+ <=> ADP-5-ethyl-4-methylthiazole-2-carboxylate. Reaction R12026.
2. ADP-5-ethyl-4-methylthiazole-2-carboxylate <=> 2-(2-Carboxy-4-methylthiazol-5-yl)ethyl phosphate. Reaction R10711.
3. New starting compound: Aminoimidazole ribotide <=> 4-Amino-2-methyl-5-(phosphooxymethyl)pyrimidine. Aminoimidazole ribotide + S-Adenosyl-L-methionine <=> 4-Amino-2-methyl-5-(phosphooxymethyl)pyrimidine + 5'-Deoxyadenosine + L-Methionine + Formate + CO (R03472, EC 4.1.99.17). Catalysed by phosphomethylpyrimidine synthase: thiC (O1G21_19470).
4. 4-Amino-2-methyl-5-(phosphooxymethyl)pyrimidine <=> 4-Amino-5-hydroxymethyl-2-methylpyrimidine diphosphate. ATP + 4-Amino-2-methyl-5-(phosphooxymethyl)pyrimidine <=> ADP + 4-Amino-5-hydroxymethyl-2-methylpyrimidine diphosphate (R04509, EC 2.7.4.7). Catalysed by hydroxymethylpyrimidine/phosphomethylpyrimidine kinase: thiD (O1G21_14010).
5. 4-Amino-5-hydroxymethyl-2-methylpyrimidine diphosphate + 2-(2-Carboxy-4-methylthiazol-5-yl)ethyl phosphate <=> Thiamin monophosphate. 4-Amino-5-hydroxymethyl-2-methylpyrimidine diphosphate + 2-(2-Carboxy-4-methylthiazol-5-yl)ethyl phosphate <=> Thiamin monophosphate + Diphosphate + CO2 (R10712, EC 2.5.1.3). Catalysed by thiamine-phosphate pyrophosphorylase: thiE (O1G21_27770).
6. Thiamin monophosphate <=> Thiamin diphosphate. Reaction R00617.

Thiamine salvage pathway, HMP/HET => TMP (module M00899, partly present)
1. 5-(2-Hydroxyethyl)-4-methylthiazole <=> 4-Methyl-5-(2-phosphooxyethyl)thiazole. Reaction R04448.
2. New starting compound: 4-Amino-5-hydroxymethyl-2-methylpyrimidine <=> 4-Amino-2-methyl-5-(phosphooxymethyl)pyrimidine. ATP + 4-Amino-5-hydroxymethyl-2-methylpyrimidine <=> ADP + 4-Amino-2-methyl-5-(phosphooxymethyl)pyrimidine (R03471, EC 2.7.1.49). Catalysed by hydroxymethylpyrimidine/phosphomethylpyrimidine kinase: thiD.
3. 4-Amino-2-methyl-5-(phosphooxymethyl)pyrimidine <=> 4-Amino-5-hydroxymethyl-2-methylpyrimidine diphosphate. Reaction R04509 (thiD), as in step 4 of module M00896.
4. 4-Amino-5-hydroxymethyl-2-methylpyrimidine diphosphate + 4-Methyl-5-(2-phosphooxyethyl)thiazole <=> Thiamin monophosphate. 4-Amino-5-hydroxymethyl-2-methylpyrimidine diphosphate + 4-Methyl-5-(2-phosphooxyethyl)thiazole <=> Diphosphate + Thiamin monophosphate (R03223, EC 2.5.1.3). Catalysed by thiamine-phosphate pyrophosphorylase: thiE.

GABA (gamma-Aminobutyrate) shunt (module M00027, partly present)
1. L-Glutamate <=> 4-Aminobutanoate. L-Glutamate <=> 4-Aminobutanoate + CO2 (R00261, EC 4.1.1.15). Catalysed by glutamate decarboxylase: O1G21_26195.
2. 4-Aminobutanoate <=> Succinate semialdehyde. 4-Aminobutanoate + 2-Oxoglutarate <=> Succinate semialdehyde + L-Glutamate (R01648, EC 2.6.1.19). Catalysed by 4-aminobutyrate aminotransferase / (S)-3-amino-2-methylpropionate transaminase / 5-aminovalerate transaminase: gabT (O1G21_25120).
3. Succinate semialdehyde <=> Succinate. Reaction R00713 or R00714.

Methionine degradation (module M00035, partly present)
1. L-Methionine <=> S-Adenosyl-L-methionine. Orthophosphate + Diphosphate + S-Adenosyl-L-methionine <=> ATP + L-Methionine + H2O (R00177, EC 2.5.1.6). Catalysed by S-adenosylmethionine synthetase: metK (O1G21_03980), metK (O1G21_31450).
2. S-Adenosyl-L-methionine <=> S-Adenosyl-L-homocysteine. Reaction R04858.
3. S-Adenosyl-L-homocysteine <=> L-Homocysteine. S-Adenosyl-L-homocysteine + H2O <=> Adenosine + L-Homocysteine (R00192, EC 3.13.2.1). Catalysed by adenosylhomocysteinase: ahcY (O1G21_03960), ahcY (O1G21_23910).
4. L-Serine + L-Homocysteine <=> L-Cystathionine. Reaction R01290.

C4-dicarboxylic acid cycle, NADP - malic enzyme type (module M00172, partly present)
1. Phosphoenolpyruvate <=> Oxaloacetate. Orthophosphate + Oxaloacetate <=> H2O + Phosphoenolpyruvate + CO2 (R00345, EC 4.1.1.31). Catalysed by phosphoenolpyruvate carboxylase: ppc (O1G21_16515).
2. Oxaloacetate <=> (S)-Malate. Reaction R00343.
3. (S)-Malate <=> Pyruvate + CO2. Reaction R00216.
4. Pyruvate <=> Phosphoenolpyruvate. ATP + Pyruvate + Orthophosphate <=> AMP + Phosphoenolpyruvate + Diphosphate (R00206, EC 2.7.9.1). Catalysed by pyruvate, orthophosphate dikinase: ppdK (O1G21_26140).

Dissimilatory nitrate reduction, nitrate => ammonia (module M00530, partly present)
1. Nitrate <=> Nitrite. Nitrite + Acceptor + H2O <=> Nitrate + Reduced acceptor (R00798, EC 1.7.99.-). Catalysed by assimilatory nitrate reductase electron transfer subunit: O1G21_32215.
2. Nitrite <=> Ammonia. Ammonia + 3 NAD+ + 2 H2O <=> Nitrite + 3 NADH + 3 H+ (R00787, EC 1.7.1.15). Catalysed by nitrite reductase (NADH) large subunit: nirB (O1G21_32220); nitrite reductase (NADH) small subunit: nirD (O1G21_32225).

Glycogen degradation, glycogen => glucose-6P (module M00855, partly present)
1. Starch <=> D-Glucose 1-phosphate. Starch + Orthophosphate <=> Amylose + D-Glucose 1-phosphate (R02111, EC 2.4.1.1). Catalysed by glycogen phosphorylase: glgP (O1G21_14475); 4-alpha-glucanotransferase: malQ (O1G21_12625).
2. D-Glucose 1-phosphate <=> D-Glucose 6-phosphate (R08639, EC 5.4.2.2). Catalysed by phosphoglucomutase: pgm.

Further reactions
Acetoacetyl-[acp] <=> (3R)-3-Hydroxybutanoyl-[acyl-carrier protein]. (3R)-3-Hydroxybutanoyl-[acyl-carrier protein] + NADP+ <=> Acetoacetyl-[acp] + NADPH + H+ (R04533, EC 1.1.1.100). Catalysed by 3-oxoacyl-[acyl-carrier protein] reductase: O1G21_11670, fabG (O1G21_18805).
3-Oxohexanoyl-[acp] <=> (3R)-3-Hydroxyhexanoyl-[acyl-carrier protein]. (3R)-3-Hydroxyhexanoyl-[acyl-carrier protein] + NADP+ <=> 3-Oxohexanoyl-[acp] + NADPH + H+ (R04953, EC 1.1.1.100). Catalysed by 3-oxoacyl-[acyl-carrier protein] reductase: O1G21_11670, fabG.
3-Oxooctanoyl-[acp] <=> (3R)-3-Hydroxyoctanoyl-[acyl-carrier protein]. (3R)-3-Hydroxyoctanoyl-[acyl-carrier protein] + NADP+ <=> 3-Oxooctanoyl-[acp] + NADPH + H+ (R04536, EC 1.1.1.100). Catalysed by 3-oxoacyl-[acyl-carrier protein] reductase: O1G21_11670, fabG.
3-Oxodecanoyl-[acp] <=> (3R)-3-Hydroxydecanoyl-[acyl-carrier protein]. (3R)-3-Hydroxydecanoyl-[acyl-carrier protein] + NADP+ <=> 3-Oxodecanoyl-[acp] + NADPH (R04534, EC 1.1.1.100). Catalysed by 3-oxoacyl-[acyl-carrier protein] reductase: O1G21_11670, fabG.
3-Oxododecanoyl-[acp] <=> (3R)-3-Hydroxydodecanoyl-[acyl-carrier protein]. (3R)-3-Hydroxydodecanoyl-[acyl-carrier protein] + NADP+ <=> 3-Oxododecanoyl-[acp] + NADPH + H+ (R04964, EC 1.1.1.100). Catalysed by 3-oxoacyl-[acyl-carrier protein] reductase: O1G21_11670, fabG.
3-Oxotetradecanoyl-[acp] <=> (3R)-3-Hydroxytetradecanoyl-[acyl-carrier protein]. (3R)-3-Hydroxytetradecanoyl-[acyl-carrier protein] + NADP+ <=> 3-Oxotetradecanoyl-[acp] + NADPH + H+ (R04566, EC 1.1.1.100). Catalysed by 3-oxoacyl-[acyl-carrier protein] reductase: O1G21_11670, fabG.
3-Oxohexadecanoyl-[acp] <=> (3R)-3-Hydroxypalmitoyl-[acyl-carrier protein]. (3R)-3-Hydroxypalmitoyl-[acyl-carrier protein] + NADP+ <=> 3-Oxohexadecanoyl-[acp] + NADPH + H+ (R04543, EC 1.1.1.100). Catalysed by 3-oxoacyl-[acyl-carrier protein] reductase: O1G21_11670, fabG.
3-Hydroxypropionyl-CoA <=> Propenoyl-CoA. 3-Hydroxypropionyl-CoA <=> Propenoyl-CoA + H2O (R03045, EC 4.2.1.17). Catalysed by enoyl-CoA hydratase: O1G21_09260.
(S)-Methylmalonyl-CoA <=> (R)-Methylmalonyl-CoA. (R)-Methylmalonyl-CoA <=> (S)-Methylmalonyl-CoA (R02765, EC 5.1.99.1). Catalysed by methylmalonyl-CoA/ethylmalonyl-CoA epimerase: mce (O1G21_14610).
7,9,12-Octaketide intermediate 1 <=> 7,9,12-Octaketide intermediate 2. 7,9,12-Octaketide intermediate 1 + NADPH + H+ <=> 7,9,12-Octaketide intermediate 2 + NADP+ (R09262, EC 1.1.1.-). Catalysed by ketoreductase: fabG (O1G21_22150).
18-Carbamoyl-3,5,7,9,11,13,15,17-octaoxooctadecanoyl-[acp] <=> C-9 Reduced nonaketamide. 18-Carbamoyl-3,5,7,9,11,13,15,17-octaoxooctadecanoyl-[acp] + NADPH + H+ <=> C-9 Reduced nonaketamide + NADP+ (R06642, EC 1.1.1.-). Catalysed by ketoreductase: fabG.
7,9,12-Decaketide intermediate 1 <=> 7,9,12-Decaketide intermediate 2. 7,9,12-Decaketide intermediate 1 + NADPH + H+ <=> 7,9,12-Decaketide intermediate 2 + NADP+ (R09263, EC 1.1.1.-). Catalysed by ketoreductase: fabG.
Long-chain trans-2-enoyl-[acyl-carrier protein] => Long-chain acyl-[acyl-carrier protein]. Long-chain acyl-[acyl-carrier protein] + NAD+ <=> Long-chain trans-2-enoyl-[acyl-carrier protein] + NADH + H+ (R13261, EC 1.3.1.118). Catalysed by meromycolic acid enoyl-[acyl-carrier protein] reductase: fabI (O1G21_11600).
Very-long-chain trans-2-enoyl-[acyl-carrier protein] => Very-long-chain acyl-[acyl-carrier protein]. Very-long-chain acyl-[acyl-carrier protein] + NAD+ <=> Very-long-chain trans-2-enoyl-[acyl-carrier protein] + NADH + H+ (R13265, EC 1.3.1.118). Catalysed by meromycolic acid enoyl-[acyl-carrier protein] reductase: fabI.
Ultra-long-chain mono-unsaturated trans-2-enoyl-[acyl-carrier protein] <=> Ultra-long-chain mono-unsaturated acyl-[acyl-carrier protein]. Ultra-long-chain mono-unsaturated acyl-[acyl-carrier protein] + NAD+ <=> Ultra-long-chain mono-unsaturated trans-2-enoyl-[acyl-carrier protein] + NADH + H+ (R13269, EC 1.3.1.118). Catalysed by meromycolic acid enoyl-[acyl-carrier protein] reductase: fabI.
Ultra-long-chain di-unsaturated trans-2-enoyl-[acyl-carrier protein] <=> Ultra-long-chain di-unsaturated acyl-[acyl-carrier protein]. Ultra-long-chain di-unsaturated acyl-[acyl-carrier protein] + NAD+ <=> Ultra-long-chain di-unsaturated trans-2-enoyl-[acyl-carrier protein] + NADH + H+ (R13273, EC 1.3.1.118). Catalysed by meromycolic acid enoyl-[acyl-carrier protein] reductase: fabI.
Acetaldehyde <=> Acetyl-CoA. Acetaldehyde + CoA + NAD+ <=> Acetyl-CoA + NADH + H+ (R00228, EC 1.2.1.10). Catalysed by acetaldehyde dehydrogenase / alcohol dehydrogenase: adhE (O1G21_10965).
OPC8-CoA <=> trans-2-Enoyl-OPC8-CoA. OPC8-CoA + FAD <=> trans-2-Enoyl-OPC8-CoA + FADH2 (R07888, EC 1.3.3.6). Catalysed by acyl-CoA oxidase: O1G21_10195.
OPC6-CoA <=> trans-2-Enoyl-OPC6-CoA. OPC6-CoA + FAD <=> trans-2-Enoyl-OPC6-CoA + FADH2 (R07892, EC 1.3.3.6). Catalysed by acyl-CoA oxidase: O1G21_10195.
OPC4-CoA <=> trans-2-Enoyl-OPC4-CoA. OPC4-CoA + FAD <=> trans-2-Enoyl-OPC4-CoA + FADH2 (R07896, EC 1.3.3.6). Catalysed by acyl-CoA oxidase: O1G21_10195.
Pyruvate <=> Phosphoenolpyruvate. ATP + Pyruvate + H2O <=> AMP + Phosphoenolpyruvate + Orthophosphate (R00199, EC 2.7.9.2). Catalysed by pyruvate, water dikinase: ppsA (O1G21_02880).
(2S)-Ethylmalonyl-CoA <=> (2R)-Ethylmalonyl-CoA (R09979, EC 5.1.99.1). Catalysed by methylmalonyl-CoA/ethylmalonyl-CoA epimerase: mce.
2-Oxoglutarate <=> L-Glutamate. L-Glutamate + NADP+ + H2O <=> 2-Oxoglutarate + Ammonia + NADPH + H+ (R00248, EC 1.4.1.13). Catalysed by glutamate synthase (NADPH) large chain: gltB (O1G21_28260).
GTP <=> Formamidopyrimidine nucleoside triphosphate. GTP + H2O <=> Formamidopyrimidine nucleoside triphosphate (R00428, EC 3.5.4.16). Catalysed by GTP cyclohydrolase IA: folE (O1G21_17820).
Formamidopyrimidine nucleoside triphosphate <=> 2,5-Diaminopyrimidine nucleoside triphosphate. Formamidopyrimidine nucleoside triphosphate + H2O <=> 2,5-Diaminopyrimidine nucleoside triphosphate + Formate (R05046, EC 3.5.4.16). Catalysed by GTP cyclohydrolase IA: folE.
2,5-Diaminopyrimidine nucleoside triphosphate <=> 2,5-Diamino-6-(5'-triphosphoryl-3',4'-trihydroxy-2'-oxopentyl)-amino-4-oxopyrimidine (R05048, EC 3.5.4.16). Catalysed by GTP cyclohydrolase IA: folE.
2,5-Diamino-6-(5'-triphosphoryl-3',4'-trihydroxy-2'-oxopentyl)-amino-4-oxopyrimidine <=> 7,8-Dihydroneopterin 3'-triphosphate. 7,8-Dihydroneopterin 3'-triphosphate + H2O <=> 2,5-Diamino-6-(5'-triphosphoryl-3',4'-trihydroxy-2'-oxopentyl)-amino-4-oxopyrimidine (R04639, EC 3.5.4.16). Catalysed by GTP cyclohydrolase IA: folE.
7,8-Dihydroneopterin <=> 6-(Hydroxymethyl)-7,8-dihydropterin. 7,8-Dihydroneopterin <=> Glycolaldehyde + 6-(Hydroxymethyl)-7,8-dihydropterin (R03504, EC 4.1.2.25). Catalysed by 7,8-dihydroneopterin aldolase/epimerase/oxygenase: folB (O1G21_17790).
6-(Hydroxymethyl)-7,8-dihydropterin <=> 6-Hydroxymethyl-7,8-dihydropterin diphosphate. ATP + 6-(Hydroxymethyl)-7,8-dihydropterin <=> AMP + 6-Hydroxymethyl-7,8-dihydropterin diphosphate (R03503, EC 2.7.6.3). Catalysed by 2-amino-4-hydroxy-6-hydroxymethyldihydropteridine diphosphokinase: folK (O1G21_17785).
6-(Hydroxymethyl)-7,8-dihydropterin <=> Dihydropteroate. 6-(Hydroxymethyl)-7,8-dihydropterin + 4-Aminobenzoate <=> Dihydropteroate + H2O (R03066, EC 2.5.1.15). Catalysed by dihydropteroate synthase: folP (O1G21_17800).
6-Hydroxymethyl-7,8-dihydropterin diphosphate <=> Dihydropteroate. 6-Hydroxymethyl-7,8-dihydropterin diphosphate + 4-Aminobenzoate <=> Diphosphate + Dihydropteroate (R03067, EC 2.5.1.15). Catalysed by dihydropteroate synthase: folP.
5'-Methylthioadenosine <=> S-Methyl-5-thio-D-ribose 1-phosphate. 5'-Methylthioadenosine + Orthophosphate <=> Adenine + S-Methyl-5-thio-D-ribose 1-phosphate (R01402, EC 2.4.2.28). Catalysed by purine-nucleoside/S-methyl-5'-thioadenosine phosphorylase / adenosine deaminase: pgeF (O1G21_27930).
Cobalt-precorrin 4 <=> Cobalt-precorrin 5A. Cobalt-precorrin 4 + S-Adenosyl-L-methionine <=> Cobalt-precorrin 5A + S-Adenosyl-L-homocysteine (R05810, EC 2.1.1.271). Catalysed by precorrin-4/cobalt-precorrin-4 C11-methyltransferase: cobM (O1G21_08085).
Cobalt-dihydro-precorrin 6 <=> Cobalt-precorrin 7. Cobalt-dihydro-precorrin 6 + S-Adenosyl-L-methionine <=> Cobalt-precorrin 7 + S-Adenosyl-L-homocysteine + CO2 (R07774, EC 2.1.1.196). Catalysed by precorrin-6B C5,15-methyltransferase / cobalt-precorrin-6B C5,C15-methyltransferase: cbiE (O1G21_08080), cbiE (O1G21_30965).
Cobalt-precorrin 7 <=> Cobalt-precorrin 8. Cobalt-precorrin 7 + S-Adenosyl-L-methionine <=> Cobalt-precorrin 8 + S-Adenosyl-L-homocysteine (R07775, EC 2.1.1.289). Catalysed by precorrin-6B C5,15-methyltransferase / cobalt-precorrin-6B C5,C15-methyltransferase: cbiE.
Cobyrinate <=> Cob(II)yrinate a,c diamide. Cobyrinate + 2 L-Glutamine + 2 ATP + 2 H2O <=> Cob(II)yrinate a,c diamide + 2 L-Glutamate + 2 ADP + 2 Orthophosphate (R05815, EC 6.3.5.11). Catalysed by cobyrinic acid a,c-diamide synthase: O1G21_11880.
Geranylgeranyl diphosphate <=> Prephytoene diphosphate. 2 Geranylgeranyl diphosphate <=> Diphosphate + Prephytoene diphosphate (R02065, EC 2.5.1.32). Catalysed by 15-cis-phytoene synthase: hpnD (O1G21_07970).
Prephytoene diphosphate <=> 15-cis-Phytoene. Prephytoene diphosphate <=> Diphosphate + 15-cis-Phytoene (R04218, EC 2.5.1.32). Catalysed by 15-cis-phytoene synthase: hpnD.
2-Amino-2-deoxyisochorismate <=> (5S,6S)-6-Amino-5-hydroxycyclohexa-1,3-diene-1-carboxylate. 2-Amino-2-deoxyisochorismate + H2O <=> (5S,6S)-6-Amino-5-hydroxycyclohexa-1,3-diene-1-carboxylate + Pyruvate (R11463, EC 3.3.2.15). Catalysed by trans-2,3-dihydro-3-hydroxyanthranilic acid synthase: O1G21_27135.
5-Aminopentanoate <=> 5-Oxopentanoate. 5-Aminopentanoate + 2-Oxoglutarate <=> 5-Oxopentanoate + L-Glutamate (R02274, EC 2.6.1.48). Catalysed by 4-aminobutyrate aminotransferase / (S)-3-amino-2-methylpropionate transaminase / 5-aminovalerate transaminase: gabT.
